One subsystem of B. burgdorferi B31 (pjgwynne/iBB151), a genome-scale metabolic model of an organism or community that the file does not name: 4 reactions and 3 genes.
The model file names no subsystems; reactions are grouped by the subsystem or pathway that their identifiers have in BiGG, VMH, KEGG or MetaCyc, so a group may be only a fragment of its pathway.

reaction | equation | compartment | EC | gene rule | PMID
CTP synthetase;CTP synthase | ATP + H2O + L-glutamine + UTP → ADP + CTP + 2 H+ + L-glutamate + phosphate | cytosol | 6.3.4.2 | BB_0575 | -
UTP:ammonia ligase (ADP-forming) | ammonium + ATP + UTP ⇌ ADP + CTP + 2 H+ + phosphate | cytosol | 6.3.4.2 | BB_0575 | -
flavin-dependent thymidylate synthase | dUMP + H+ + METHYLENE-THF-GLU-N + NADPH ⇌ dTMP + NADP+ + 5,6,7,8-Tetrahydrofolate | cytosol | 2.1.1.148 | BB_A76 | -
Cytidine aminohydrolase | cytidine + H+ + H2O ⇌ ammonium + uridine | cytosol | 3.5.4.5 | BB_0618 | -

Subsystem: Pyrimidine metabolism